output_orthofinder_from_LF82 (PaulineGHG/aucomana): 2,3-dihydroxybenzoate biosynthesis
Organism: an organism or community that the file does not name
3 reactions and 3 genes.

1. Isochorismate synthase entC (ISOCHORSYN-RXN)
   chorismate <-> isochorismate  (cytosol)
   Genes: SF2344

2. Isochorismatase (ISOCHORMAT-RXN)
   H2O + isochorismate -> pyruvate + (2S,3S)-2,3-dihydroxy-2,3-dihydrobenzoate  (cytosol)
   Genes: SF0509

3. 2,3-dihydro-2,3-dihydroxybenzoate dehydrogenase (DHBDEHYD-RXN)
   (2S,3S)-2,3-dihydroxy-2,3-dihydrobenzoate + NAD+ -> 2,3-dihydroxybenzoate + NADH + H+  (cytosol)
   Genes: SF0510

Genes: SF0510, SF0509, SF2344